Terpenoid backbone biosynthesis in Empedobacter brevis NBRC 14943 = ATCC 43319
Subsystem of 1218108.3 (emmamglass/ProbioticsAndWomensHealth), a genome-scale metabolic model of Empedobacter brevis NBRC 14943 = ATCC 43319. It holds 11 reactions and 9 genes.
The model file names no subsystems; reactions are grouped by the subsystem or pathway that their identifiers have in BiGG, VMH, KEGG or MetaCyc, so a group may be only a fragment of its pathway.
Gene identifiers with a prefix, such as ebv:F0358_05340, appear to be sequence matches in KEGG and can belong to other species.

- Mevalonic acid + 2 NAD + CoA <=> 2 NADH + 2 H+ + HMG-CoA in the cytosol. Hydroxymethylglutaryl-Coa Reductase (EC 1.1.1.88), encoded by ebv:F0358_05340 or tmp:F9Y86_05025.
- 1-Hydroxy-2-methyl-2-butenyl 4-diphosphate + NADH + H+ => H2O + NAD + DMAPP in the cytosol. (E)-4-hydroxy-3-methylbut-2-en-1-yl diphosphate reductase (EC 1.17.1.2), encoded by piv:NCTC13079_00754 or tfr:BR63_04245.
- Isopentenyldiphosphate <=> DMAPP in the cytosol. Isopentenylpyrophosphate Isomerase (EC 5.3.3.2), encoded by ebv:F0358_08045.
- Isopentenyldiphosphate + DMAPP => PPi + H+ + Geranyldiphosphate in the cytosol. (2E,6E)-farnesyl diphosphate synthetase (EC 2.5.1.1), encoded by ebv:F0358_16010.
- Geranyldiphosphate + Isopentenyldiphosphate => PPi + H+ + Farnesyldiphosphate in the cytosol. (2E,6E)-farnesyl diphosphate synthase (EC 2.5.1.10), encoded by ebv:F0358_16010.
- 5 Isopentenyldiphosphate + Farnesyldiphosphate => 5 PPi + 5 H+ + Farnesylfarnesylgeraniol in the cytosol. (2E,6E)-Farnesyl-Diphosphate:Isopentenyl-Diphosphate Farnesyltranstransferase (Adding 5 Isopentenyl Units) (EC 2.5.1.90), encoded by efal:FH779_05930.
- Isopentenyldiphosphate + Farnesyldiphosphate => Geranylgeranyl diphosphate + PPi + H+ in the cytosol. Trans,Trans-Farnesyl-Diphosphate:Isopentenyl-Diphosphate Farnesyltranstransferase (EC 2.5.1.29), encoded by ebv:F0358_16010.
- NADPH + H+ + 1-Hydroxy-2-methyl-2-butenyl 4-diphosphate => H2O + NADP + Isopentenyldiphosphate in the cytosol. (E)-4-hydroxy-3-methylbut-2-en-1-yl diphosphate reductase (EC 1.17.1.2), encoded by piv:NCTC13079_00754 or tfr:BR63_04245.
- trans,trans,cis-Geranylgeranyl diphosphate + 7 Isopentenyldiphosphate => 7 PPi + 7 H+ + Bactoprenyl diphosphate in the cytosol. Di-Trans,Poly-Cis-Decaprenyl-Diphosphate:Isopentenyl-Diphosphate (EC 2.5.1.31), encoded by ebv:F0358_03860.
- 5-phosphomevalonate + ATP + H+ <=> ADP + 5-diphosphomevalonate in the cytosol. ATP:(R)-5-phosphomevalonate phosphotransferase (EC 2.7.4.2), no gene assigned.
- 5-diphosphomevalonate + ATP => Isopentenyldiphosphate + ADP + Phosphate + CO2 in the cytosol. Atp:(R)-5-Diphosphomevalonate Carboxy-Lyase (Adding Atp; Isopentenyl-Diphosphate-Forming) (EC 4.1.1.33), encoded by ebv:F0358_06090.

Genes: efal:FH779_05930, ebv:F0358_05340, tmp:F9Y86_05025, ebv:F0358_08045, piv:NCTC13079_00754, tfr:BR63_04245, ebv:F0358_03860, ebv:F0358_16010, ebv:F0358_06090